Pathway: Styrene degradation - Rhizobium sp. C104
KEGG pathway rhic00643
Organism: Rhizobium sp. C104 (Prokaryotes > Bacteria > Alphaproteobacteria > Rhizobium)
Genes are placed on KEGG's reference pathway by orthology. The organism may not use every step.
Only part of this genome's gene assignments is listed here.
Class: Metabolism > Xenobiotics biodegradation and metabolism

[Reactions]
* 4-Maleylacetoacetate <=> 4-Fumarylacetoacetate (R03181, EC 5.2.1.2). Catalysed by maleylacetoacetate isomerase: maiA (MF410_06595), maiA (MF410_10100).
* Acrylonitrile => Acrylamide. Acrylamide <=> Acrylonitrile + H2O (R05379, EC 4.2.1.84). Catalysed by nitrile hydratase subunit alpha: nthA (MF410_04515); nitrile hydratase subunit beta: nthB (MF410_04520).
* Phenylacetonitrile => 2-Phenylacetamide. Phenylacetonitrile + H2O <=> 2-Phenylacetamide (R07854, EC 4.2.1.84). Catalysed by nitrile hydratase subunit alpha: nthA; nitrile hydratase subunit beta: nthB.
